Cardiolipin Biosynthesis CL(i-12:0/i-15:0/18:2(9Z,11Z)/22:0) (PW412427)

Organism: Homo sapiens
Category: Metabolic

Description:
Cardiolipin (CL) is an important component of the inner mitochondrial membrane where it constitutes about 20% of the total lipid composition. It is essential for the optimal function of numerous enzymes that are involved in mitochondrial energy metabolism (Wikipedia). Cardiolipin biosynthesis occurs mainly in the mitochondria, but there also exists an alternative synthesis route for CDP-diacylglycerol that takes place in the endoplasmic reticulum. This second route may supplement this pathway. All membrane-localized enzymes are coloured dark green in the image. First, dihydroxyacetone phosphate (or glycerone phosphate) from glycolysis is used by the cytosolic enzyme glycerol-3-phosphate dehydrogenase [NAD(+)] to synthesize sn-glycerol 3-phosphate. Second, the mitochondrial outer membrane enzyme glycerol-3-phosphate acyltransferase esterifies an acyl-group to the sn-1 position of sn-glycerol 3-phosphate to form 1-acyl-sn-glycerol 3-phosphate (lysophosphatidic acid or LPA). Third, the enzyme 1-acyl-sn-glycerol-3-phosphate acyltransferase converts LPA into phosphatidic acid (PA or 1,2-diacyl-sn-glycerol 3-phosphate) by esterifying an acyl-group to the sn-2 position of the glycerol backbone. PA is then transferred to the inner mitochondrial membrane to continue cardiolipin synthesis. Fourth, magnesium-dependent phosphatidate cytidylyltransferase catalyzes the conversion of PA into CDP-diacylglycerol. Fifth, CDP-diacylglycerol--glycerol-3-phosphate 3-phosphatidyltransferase synthesizes phosphatidylglycerophosphate (PGP). Sixth, phosphatidylglycerophosphatase and protein-tyrosine phosphatase dephosphorylates PGP to form phosphatidylglycerol (PG). Last, cardiolipin synthase catalyzes the synthesis of cardiolipin by transferring a phosphatidyl group from a second CDP-diacylglycerol to PG. It requires a divalent metal cation cofactor.

Reactions among these elements:
1. Dihydroxyacetone phosphate + NADH => Glycerol 3-phosphate + NAD; enzyme: Glycerol-3-phosphate dehydrogenase [NAD(+)], cytoplasmic (GPD1)
2. Isododecanoyl-CoA + Glycerol 3-phosphate => Coenzyme A + LysoPA(i-12:0/0:0); enzyme: Glycerol-3-phosphate acyltransferase (GPAM)
3. LysoPA(i-12:0/0:0) + Isopentadecanoyl-CoA => PA(i-12:0/i-15:0) + Coenzyme A; enzyme: 1-Acyl-sn-glycerol-3-phosphate acyltransferase epsilon (AGPAT5)
4. Cytidine triphosphate + PA(i-12:0/i-15:0) => Pyrophosphate + CDP-DG(i-12:0/i-15:0); enzyme: Phosphatidate cytidylyltransferase 2 (CDS2)
5. CDP-DG(i-12:0/i-15:0) + Glycerol 3-phosphate => PGP(i-12:0/i-15:0) + Cytidine monophosphate; enzyme: CDP-diacylglycerol--glycerol-3-phosphate 3-phosphatidyltransferase, mitochondrial (PGS1)

Proteins:
Glycerol-3-phosphate dehydrogenase [NAD(+)], cytoplasmic (GPD1, P21695); 1-Acyl-sn-glycerol-3-phosphate acyltransferase epsilon (AGPAT5, Q9NUQ2); Phosphatidate cytidylyltransferase 2 (CDS2, O95674); CDP-diacylglycerol--glycerol-3-phosphate 3-phosphatidyltransferase, mitochondrial (PGS1, Q32NB8); Phosphatidylglycerophosphatase and protein-tyrosine phosphatase 1 (PTPMT1, Q8WUK0); Cardiolipin synthase (CRLS1, Q9UJA2); Glycerol-3-phosphate acyltransferase

Genes in the diagram:
GPAM

Metabolites:
CDP-DG(i-12:0/i-15:0); Coenzyme A; Cytidine monophosphate; Cytidine triphosphate; Dihydroxyacetone phosphate; Glycerol 3-phosphate; Hydrogen Ion; Isododecanoyl-CoA; Isopentadecanoyl-CoA; LysoPA(i-12:0/0:0); NAD; NADH; PA(i-12:0/i-15:0); PG(16:0/16:0); PGP(i-12:0/i-15:0); Phosphate; Pyrophosphate; Water

References:
PMID 16678169, PMID 21173190, PMID 22409430, PMID 16460752